Pathway: Lipoic acid metabolism - Bacillus amyloliquefaciens CC178
KEGG pathway bamc00785
Organism: Bacillus amyloliquefaciens CC178 (Prokaryotes > Bacteria > Bacilli > Bacillus)
Derived from the reference map by orthology, which does not show that the pathway is active here.
Only part of this genome's gene assignments is listed here.
Class: Metabolism > Metabolism of cofactors and vitamins

Pyruvate oxidation, pyruvate => acetyl-CoA (module M00307, complete in this genome):
(1) Pyruvate + Thiamin diphosphate => 2-(alpha-Hydroxyethyl)thiamine diphosphate. Pyruvate + Thiamin diphosphate <=> 2-(alpha-Hydroxyethyl)thiamine diphosphate + CO2 (R00014, EC 1.2.4.1). Catalysed by pyruvate dehydrogenase E1 component subunit alpha: U471_14750; pyruvate dehydrogenase E1 component subunit beta: U471_14760.
(2) 2-(alpha-Hydroxyethyl)thiamine diphosphate + Enzyme N6-(lipoyl)lysine <=> [Dihydrolipoyllysine-residue acetyltransferase] S-acetyldihydrolipoyllysine + Thiamin diphosphate (R03270, EC 1.2.4.1). Catalysed by pyruvate dehydrogenase E1 component subunit alpha: U471_14750; pyruvate dehydrogenase E1 component subunit beta: U471_14760.
(3) [Dihydrolipoyllysine-residue acetyltransferase] S-acetyldihydrolipoyllysine => Acetyl-CoA + Enzyme N6-(dihydrolipoyl)lysine. Acetyl-CoA + Enzyme N6-(dihydrolipoyl)lysine <=> CoA + [Dihydrolipoyllysine-residue acetyltransferase] S-acetyldihydrolipoyllysine (R02569, EC 2.3.1.12). Catalysed by pyruvate dehydrogenase E2 component (dihydrolipoyllysine-residue acetyltransferase): U471_08160.
Alternative to steps 1-3: Pyruvate => Acetyl-CoA. Pyruvate + CoA + NAD+ <=> Acetyl-CoA + CO2 + NADH + H+ (R00209, EC 1.2.1.104). Catalysed by pyruvate dehydrogenase E1 component subunit alpha: U471_14750; pyruvate dehydrogenase E1 component subunit beta: U471_14760; dihydrolipoyl dehydrogenase: U471_23090; pyruvate dehydrogenase E2 component (dihydrolipoyllysine-residue acetyltransferase): U471_08160.
(4) Enzyme N6-(dihydrolipoyl)lysine <=> Enzyme N6-(lipoyl)lysine. Enzyme N6-(dihydrolipoyl)lysine + NAD+ <=> Enzyme N6-(lipoyl)lysine + NADH + H+ (R07618, EC 1.8.1.4). Catalysed by dihydrolipoyl dehydrogenase: U471_23090.

Glycine cleavage system (module M00621, complete in this genome):
(1) Glycine + Lipoylprotein <=> [Protein]-S8-aminomethyldihydrolipoyllysine + CO2 (R03425, EC 1.4.4.2). Catalysed by glycine cleavage system P protein (glycine dehydrogenase) subunit 1: U471_23670; glycine cleavage system P protein (glycine dehydrogenase) subunit 2: U471_23660.
(2) [Protein]-S8-aminomethyldihydrolipoyllysine + Tetrahydrofolate <=> Dihydrolipoylprotein + 5,10-Methylenetetrahydrofolate + Ammonia (R04125, EC 2.1.2.10). Catalysed by glycine cleavage system T protein (aminomethyltransferase): U471_23680.
(3) Dihydrolipoylprotein <=> Lipoylprotein. Dihydrolipoylprotein + NAD+ <=> Lipoylprotein + NADH + H+ (R03815, EC 1.8.1.4). Catalysed by dihydrolipoyl dehydrogenase: U471_23090.
(4) From the substrate of step 2: Glycine + Tetrahydrofolate => Ammonia + 5,10-Methylenetetrahydrofolate. Glycine + Tetrahydrofolate + NAD+ <=> 5,10-Methylenetetrahydrofolate + Ammonia + CO2 + NADH + H+ (R01221, EC 1.4.1.27). Catalysed by glycine cleavage system P protein (glycine dehydrogenase) subunit 1: U471_23670; glycine cleavage system P protein (glycine dehydrogenase) subunit 2: U471_23660; dihydrolipoyl dehydrogenase: U471_23090; glycine cleavage system T protein (aminomethyltransferase): U471_23680; glycine cleavage system H protein: U471_30980.

Lipoic acid biosynthesis, animals and bacteria, octanoyl-ACP => dihydrolipoyl-H => dihydrolipoyl-E2 (module M00883, complete in this genome):
(1) Octanoyl-[acp] => [Glycine cleavage system H]-N6-octanoyl-L-lysine. Octanoyl-[acp] + Glycine cleavage system H <=> [Glycine cleavage system H]-N6-octanoyl-L-lysine + Acyl-carrier protein (R12428, EC 2.3.1.181). Catalysed by lipoyl(octanoyl) transferase: U471_23640.
(2) [Glycine cleavage system H]-N6-octanoyl-L-lysine => Dihydrolipoylprotein. [Glycine cleavage system H]-N6-octanoyl-L-lysine + [Fe-S] cluster scaffold protein carrying a [4Fe-4S]2+ cluster + 2 S-Adenosyl-L-methionine + 2 Reduced [2Fe-2S] ferredoxin + 8 H+ <=> Dihydrolipoylprotein + [Fe-S] cluster scaffold protein + 2 Hydrogen sulfide + 4 Fe2+ + 2 L-Methionine + 2 5'-Deoxyadenosine + 2 Oxidized [2Fe-2S] ferredoxin (R12424, EC 2.8.1.8). Catalysed by lipoyl synthase: U471_30520.
(3) Dihydrolipoylprotein => Enzyme N6-(dihydrolipoyl)lysine. Dihydrolipoylprotein + Lipoyl-carrier protein E2 <=> Glycine cleavage system H + Enzyme N6-(dihydrolipoyl)lysine (R12432, EC 2.3.1.204). Catalysed by lipoyl-[GcvH]:protein N-lipoyltransferase: U471_36270.

Further reactions:
[Lipoyl-carrier protein E2]-N6-octanoyl-L-lysine => Enzyme N6-(dihydrolipoyl)lysine. [Lipoyl-carrier protein E2]-N6-octanoyl-L-lysine + [Fe-S] cluster scaffold protein carrying a [4Fe-4S]2+ cluster + 2 S-Adenosyl-L-methionine + 2 Reduced [2Fe-2S] ferredoxin + 8 H+ <=> Enzyme N6-(dihydrolipoyl)lysine + [Fe-S] cluster scaffold protein + 2 Hydrogen sulfide + 4 Fe2+ + 2 L-Methionine + 2 5'-Deoxyadenosine + 2 Oxidized [2Fe-2S] ferredoxin (R12423, EC 2.8.1.8). Catalysed by lipoyl synthase: U471_30520.
Links Enzyme N6-(dihydrolipoyl)lysine + 2-Methylpropanoyl-CoA and [Dihydrolipoyllysine-residue (2-methylpropanoyl)transferase] S-(2-methylpropanoyl)dihydrolipoyllysine. 2-Methylpropanoyl-CoA + Enzyme N6-(dihydrolipoyl)lysine <=> CoA + [Dihydrolipoyllysine-residue (2-methylpropanoyl)transferase] S-(2-methylpropanoyl)dihydrolipoyllysine (R02662, EC 2.3.1.168). Catalysed by 2-oxoisovalerate dehydrogenase E2 component (dihydrolipoyl transacylase): U471_23060.
Links Enzyme N6-(dihydrolipoyl)lysine + (S)-2-Methylbutanoyl-CoA and [Dihydrolipoyllysine-residue (2-methylpropanoyl)transferase] S-(2-methylbutanoyl)dihydrolipoyllysine. (S)-2-Methylbutanoyl-CoA + Enzyme N6-(dihydrolipoyl)lysine <=> CoA + [Dihydrolipoyllysine-residue (2-methylpropanoyl)transferase] S-(2-methylbutanoyl)dihydrolipoyllysine (R03174, EC 2.3.1.168). Catalysed by 2-oxoisovalerate dehydrogenase E2 component (dihydrolipoyl transacylase): U471_23060.
Links Enzyme N6-(dihydrolipoyl)lysine + 3-Methylbutanoyl-CoA and [Dihydrolipoyllysine-residue (2-methylpropanoyl)transferase] S-(3-methylbutanoyl)dihydrolipoyllysine. 3-Methylbutanoyl-CoA + Enzyme N6-(dihydrolipoyl)lysine <=> CoA + [Dihydrolipoyllysine-residue (2-methylpropanoyl)transferase] S-(3-methylbutanoyl)dihydrolipoyllysine (R04097, EC 2.3.1.168). Catalysed by 2-oxoisovalerate dehydrogenase E2 component (dihydrolipoyl transacylase): U471_23060.
2-Oxoglutarate + Thiamin diphosphate => 3-Carboxy-1-hydroxypropyl-ThPP. 2-Oxoglutarate + Thiamin diphosphate <=> 3-Carboxy-1-hydroxypropyl-ThPP + CO2 (R00621, EC 1.2.4.2). Catalysed by 2-oxoglutarate dehydrogenase E1 component: U471_19720.
3-Carboxy-1-hydroxypropyl-ThPP + Enzyme N6-(lipoyl)lysine <=> [Dihydrolipoyllysine-residue succinyltransferase] S-succinyldihydrolipoyllysine + Thiamin diphosphate (R03316, EC 1.2.4.2). Catalysed by 2-oxoglutarate dehydrogenase E1 component: U471_19720.
Links Thiamin diphosphate + 3-Methyl-2-oxobutanoic acid and 2-Methyl-1-hydroxypropyl-ThPP. 3-Methyl-2-oxobutanoic acid + Thiamin diphosphate <=> 2-Methyl-1-hydroxypropyl-ThPP + CO2 (R07599, EC 1.2.4.4). Catalysed by 2-oxoisovalerate dehydrogenase E1 component subunit alpha: U471_23080; 2-oxoisovalerate dehydrogenase E1 component subunit beta: U471_23070.
Links 2-Methyl-1-hydroxypropyl-ThPP + Enzyme N6-(lipoyl)lysine and Thiamin diphosphate + [Dihydrolipoyllysine-residue (2-methylpropanoyl)transferase] S-(2-methylpropanoyl)dihydrolipoyllysine. 2-Methyl-1-hydroxypropyl-ThPP + Enzyme N6-(lipoyl)lysine <=> [Dihydrolipoyllysine-residue (2-methylpropanoyl)transferase] S-(2-methylpropanoyl)dihydrolipoyllysine + Thiamin diphosphate (R07600, EC 1.2.4.4). Catalysed by 2-oxoisovalerate dehydrogenase E1 component subunit alpha: U471_23080; 2-oxoisovalerate dehydrogenase E1 component subunit beta: U471_23070.
Links Thiamin diphosphate + 4-Methyl-2-oxopentanoate and 3-Methyl-1-hydroxybutyl-ThPP. 4-Methyl-2-oxopentanoate + Thiamin diphosphate <=> 3-Methyl-1-hydroxybutyl-ThPP + CO2 (R07601, EC 1.2.4.4). Catalysed by 2-oxoisovalerate dehydrogenase E1 component subunit alpha: U471_23080; 2-oxoisovalerate dehydrogenase E1 component subunit beta: U471_23070.
Links 3-Methyl-1-hydroxybutyl-ThPP + Enzyme N6-(lipoyl)lysine and Thiamin diphosphate + [Dihydrolipoyllysine-residue (2-methylpropanoyl)transferase] S-(3-methylbutanoyl)dihydrolipoyllysine. 3-Methyl-1-hydroxybutyl-ThPP + Enzyme N6-(lipoyl)lysine <=> [Dihydrolipoyllysine-residue (2-methylpropanoyl)transferase] S-(3-methylbutanoyl)dihydrolipoyllysine + Thiamin diphosphate (R07602, EC 1.2.4.4). Catalysed by 2-oxoisovalerate dehydrogenase E1 component subunit alpha: U471_23080; 2-oxoisovalerate dehydrogenase E1 component subunit beta: U471_23070.
Links Thiamin diphosphate + (S)-3-Methyl-2-oxopentanoic acid and 2-Methyl-1-hydroxybutyl-ThPP. (S)-3-Methyl-2-oxopentanoic acid + Thiamin diphosphate <=> 2-Methyl-1-hydroxybutyl-ThPP + CO2 (R07603, EC 1.2.4.4). Catalysed by 2-oxoisovalerate dehydrogenase E1 component subunit alpha: U471_23080; 2-oxoisovalerate dehydrogenase E1 component subunit beta: U471_23070.
Links 2-Methyl-1-hydroxybutyl-ThPP + Enzyme N6-(lipoyl)lysine and Thiamin diphosphate + [Dihydrolipoyllysine-residue (2-methylpropanoyl)transferase] S-(2-methylbutanoyl)dihydrolipoyllysine. 2-Methyl-1-hydroxybutyl-ThPP + Enzyme N6-(lipoyl)lysine <=> [Dihydrolipoyllysine-residue (2-methylpropanoyl)transferase] S-(2-methylbutanoyl)dihydrolipoyllysine + Thiamin diphosphate (R07604, EC 1.2.4.4). Catalysed by 2-oxoisovalerate dehydrogenase E1 component subunit alpha: U471_23080; 2-oxoisovalerate dehydrogenase E1 component subunit beta: U471_23070.
[Dihydrolipoyllysine-residue succinyltransferase] S-glutaryldihydrolipoyllysine => Enzyme N6-(dihydrolipoyl)lysine + Glutaryl-CoA. Glutaryl-CoA + Enzyme N6-(dihydrolipoyl)lysine <=> CoA + [Dihydrolipoyllysine-residue succinyltransferase] S-glutaryldihydrolipoyllysine (R02571, EC 2.3.1.61). Catalysed by 2-oxoglutarate dehydrogenase E2 component (dihydrolipoamide succinyltransferase): U471_19710.
[Dihydrolipoyllysine-residue succinyltransferase] S-succinyldihydrolipoyllysine => Succinyl-CoA + Enzyme N6-(dihydrolipoyl)lysine. Succinyl-CoA + Enzyme N6-(dihydrolipoyl)lysine <=> CoA + [Dihydrolipoyllysine-residue succinyltransferase] S-succinyldihydrolipoyllysine (R02570, EC 2.3.1.61). Catalysed by 2-oxoglutarate dehydrogenase E2 component (dihydrolipoamide succinyltransferase): U471_19710.
(R)-Lipoate => Lipoyl-AMP. ATP + (R)-Lipoate <=> Diphosphate + Lipoyl-AMP (R07770, EC 6.3.1.20). Catalysed by lipoate---protein ligase: U471_10380.
Octanoic acid => [Lipoyl-carrier protein E2]-N6-octanoyl-L-lysine. ATP + Octanoic acid + Lipoyl-carrier protein E2 <=> [Lipoyl-carrier protein E2]-N6-octanoyl-L-lysine + AMP + Diphosphate (R12429, EC 6.3.1.20). Catalysed by lipoate---protein ligase: U471_10380.
(R)-Lipoate => Lipoylprotein. ATP + (R)-Lipoate + Glycine cleavage system H <=> Lipoylprotein + AMP + Diphosphate (R12433, EC 6.3.1.20). Catalysed by lipoate---protein ligase: U471_10380.
Dihydrolipoate => Dihydrolipoyl-AMP. ATP + Dihydrolipoate <=> Dihydrolipoyl-AMP + Diphosphate (R12434). Catalysed by lipoate---protein ligase: U471_10380.
(R)-Lipoate => Enzyme N6-(lipoyl)lysine. ATP + (R)-Lipoate + Lipoyl-carrier protein E2 <=> Enzyme N6-(lipoyl)lysine + AMP + Diphosphate (R12449, EC 6.3.1.20). Catalysed by lipoate---protein ligase: U471_10380.

Modules complete in this genome:
Glycine cleavage system (M00621)
Pyruvate oxidation, pyruvate => acetyl-CoA (M00307)
Lipoic acid biosynthesis, animals and bacteria, octanoyl-ACP => dihydrolipoyl-H => dihydrolipoyl-E2 (M00883)
